Path2Models BMID000000141308: Chloroalkane and chloroalkene degradation
Organism: Klebsiella pneumoniae (strain 342)
6 reactions and 9 genes.
The model assigns no subsystems; reactions are grouped by the KEGG pathway of their KEGG reaction, so a group may be only a fragment of its pathway. Arrows are two-way because the pipeline did not curate directions.

1. reduced ferredoxin:acetylene oxidoreductase (ATP-hydrolysing), EC 1.18.6.1
   2 H(+) + reduced ferredoxin + H2O + ATP + acetylene <-> oxidized ferredoxin + ADP + phosphate + ethene  (intracellular)
   Genes: KPK_1703 or KPK_1712 or KPK_1713 or KPK_1714
   KEGG R05496

2. trans-3-Chloro-2-propene-1-ol:NAD+ oxidoreductase, EC 1.1.1.1
   H(+) + NADH(2-) + trans-3-Chloroallyl aldehyde <-> 3-chloroprop-2-en-1-ol + NAD(+)  (intracellular)
   Genes: KPK_2109 or KPK_2397 or KPK_2503 or KPK_5475
   KEGG R05233

3. cis-3-chloro-2-propene-1-ol:NAD+ oxidoreductase, EC 1.1.1.1
   H(+) + NADH(2-) + cis-3-Chloroallyl aldehyde <-> cis-3-chloroprop-2-en-1-ol + NAD(+)  (intracellular)
   Genes: KPK_2109 or KPK_2397 or KPK_2503 or KPK_5475
   KEGG R05234

4. Chloroacetaldehyde:NAD+ oxidoreductase, EC 1.2.1.-, 1.2.1.3
   2 H(+) + NADH(2-) + chloroacetate <-> chloroacetaldehyde + H2O + NAD(+)  (intracellular)
   Genes: KPK_1140
   KEGG R05286

5. R05237, EC 1.2.1.3
   H2O + trans-3-Chloroallyl aldehyde <-> 2 H(+) + 3-chloroacrylate  (intracellular)
   Genes: KPK_1140
   KEGG R05237

6. R05238, EC 1.2.1.3
   H2O + cis-3-Chloroallyl aldehyde <-> 2 H(+) + cis-3-Chloroacrylic acid  (intracellular)
   Genes: KPK_1140
   KEGG R05238